One subsystem of RPMI_8226 (SysBioChalmers/EnzymeConstrained_humanModels), a genome-scale metabolic model of Homo sapiens: 37 reactions and 49 genes.

1. HMR_3905, EC 1.1.1.1, 1.1.1.71
   ethanol + NAD+ -> acetaldehyde + H+ + NADH  (cytosol)
   Genes: PTGR3 or ADH5
   Evidence: PMID 10868354, 12491384, 12818203, 14674758, 15289102, 15299346, 15327949, 15682493, 15713978

2. HMR_4283, EC 1.2.1.5
   acetaldehyde + H2O + NADP+ -> acetate + 2 H+ + NADPH  (cytosol)
   Genes: ALDH3B1
   Evidence: PMID 16411662, 2060039, 7779080, 8155713, 8605195, 9228057

3. HMR_4097, EC 6.2.1.1
   acetate + ATP + CoA -> acetyl-CoA + AMP + PPi  (cytosol)
   Genes: ACSS2
   Evidence: PMID 10843999, 11150295, 2884217, 4737256, 5995

4. HMR_4133, EC 6.2.1.1
   acetate + ATP + H+ -> acetyl adenylate + PPi  (cytosol)
   Genes: ACSS2
   Evidence: PMID 10843999, 14086739, 238571, 2901103

5. HMR_4108, EC 6.2.1.1
   acetyl adenylate + CoA -> acetyl-CoA + AMP + H+  (cytosol)
   Genes: ACSS2
   Evidence: PMID 10843999, 14086739, 238571, 2901103

6. HMR_3907, EC 1.1.1.2
   ethanol + NADP+ -> acetaldehyde + H+ + NADPH  (cytosol)
   Genes: AKR1A1

7. HMR_4281, EC 1.1.1.27
   H+ + NADH + pyruvate <-> L-lactate + NAD+  (peroxisome)
   Genes: LDHB or LDHA or UEVLD
   Evidence: PMID 12042361, 17045662, 7449128, 9927705

8. HMR_8357, EC 1.2.1.3
   acetaldehyde + H2O + NAD+ -> acetate + 2 H+ + NADH  (mitochondria)
   Genes: ALDH3A2 or ALDH1B1 or ALDH9A1

9. HMR_4099, EC 6.2.1.1
   acetate + ATP + CoA -> acetyl-CoA + AMP + PPi  (mitochondria)
   Genes: ACSS3 or ACSS1
   Evidence: PMID 10843999, 11150295, 2884217, 4737256, 5995

10. HMR_4360, EC 1.2.1.49
   H2O + methylglyoxal + NADP+ -> 2 H+ + NADPH + pyruvate  (cytosol)
   Genes: PTGR3
   Evidence: PMID 20958, 4383524, 4391087, 6014, 7107625, 7107626, 7144586, 7763257, 7993370

11. HMR_4388, EC 1.1.1.27
   H+ + NADH + pyruvate <-> L-lactate + NAD+  (cytosol)
   Genes: LDHB or LDHA or UEVLD
   Evidence: PMID 12042361, 17045662, 7449128, 9927705

12. HMR_4363, EC 4.2.1.11
   2-phospho-D-glycerate <-> H2O + PEP  (cytosol)
   Genes: ENO1 or ENO3 or ENO2
   Evidence: PMID 3536714, 7357031

13. HMR_4358, EC 2.7.1.40
   ADP + H+ + PEP -> ATP + pyruvate  (cytosol)
   Genes: PKM or TMEM54 or HCN3
   Evidence: PMID 1009117, 7154942

14. HMR_4365, EC 5.4.2.11
   2-phospho-D-glycerate <-> 3-phospho-D-glycerate  (cytosol)
   Genes: PGAM1 or BPGM
   Evidence: PMID 2840859, 6322090, 9688259

15. HMR_4368, EC 2.7.2.3
   1,3-bisphospho-D-glycerate + ADP <-> 3-phospho-D-glycerate + ATP  (cytosol)
   Genes: PGK1 or MIA3
   Evidence: PMID 367367, 4203909

16. HMR_4370, EC 3.6.1.7
   1,3-bisphospho-D-glycerate + H2O -> 3-phospho-D-glycerate + H+ + Pi  (cytosol)
   Genes: ACYP1 or ACYP2

17. HMR_4371, EC 5.4.2.1, 5.4.2.4
   1,3-bisphospho-D-glycerate -> 2,3-bisphospho-D-glycerate + H+  (cytosol)
   Genes: PGAM1 or BPGM

18. HMR_4372, EC 3.1.3.13
   2,3-bisphospho-D-glycerate + H2O -> 3-phospho-D-glycerate + Pi  (cytosol)
   Genes: BPGM

19. HMR_4373, EC 1.2.1.12
   1,3-bisphospho-D-glycerate + H+ + NADH <-> GAP + NAD+ + Pi  (cytosol)
   Genes: GAPDH
   Evidence: PMID 12027953, 14993695, 3370218, 7144574

20. HMR_4375, EC 4.1.2.13
   DHAP + GAP <-> fructose-1,6-bisphosphate  (cytosol)
   Genes: ALDOC or ALDOB or ALDOA or LOC112694756
   Evidence: PMID 10641038, 10797566, 12417303, 12676688, 1392515, 2752067

21. HMR_4391, EC 5.3.1.1
   DHAP <-> GAP  (cytosol)
   Genes: TPI1
   Evidence: PMID 1168838, 15262334, 15522269, 1959537, 2339591

22. HMR_4396, EC 5.4.2.2, 5.4.2.5, 5.4.2.6, 5.2.2.2
   glucose-1-phosphate <-> glucose-6-phosphate  (cytosol)
   Genes: PGM1 or PGM5 or PGM2
   Evidence: PMID 600270

23. HMR_4381, EC 5.3.1.9
   fructose-6-phosphate <-> glucose-6-phosphate  (cytosol)
   Genes: GPI
   Evidence: PMID 2272676, 2843500

24. Alpha-D-Glucose 6-Phosphate Ketol-Isomerase, EC 5.3.1.9
   beta-D-glucose-6-phosphate <-> glucose-6-phosphate  (cytosol)
   Genes: GPI

25. HMR_4521, EC 3.1.3.9
   glucose-6-phosphate + H2O -> glucose + Pi  (endoplasmic reticulum)
   Genes: G6PC3
   Evidence: PMID 12101013, 12485600, 1662952, 6291517, 6321405, 6935637

26. HMR_6410, EC 1.2.4.1
   H+ + lipoamide + pyruvate -> CO2 + S-acetyldihydrolipoamide  (mitochondria)
   Genes: PDHA1 and PDHB
   Evidence: PMID 18032470, 2323578, 2748588

27. HMR_6412, EC 2.3.1.12
   CoA + S-acetyldihydrolipoamide -> acetyl-CoA + dihydrolipoamide  (mitochondria)
   Genes: DLD and PDHA1 and DLAT and PDHB
   Evidence: PMID 12108679, 14741190

28. HMR_7745, EC 5.1.3.3
   beta-D-glucose <-> glucose  (cytosol)
   Genes: GALM

29. HMR_4394, EC 2.7.1.1, 2.7.1.2, 2.7.1.147
   ATP + glucose -> ADP + glucose-6-phosphate + H+  (cytosol)
   Genes: ADPGK or HK2
   Evidence: PMID 16906315, 7061426, 7150652, 8717435

30. HMR_7746, EC 2.7.1.1, 2.7.1.2
   ATP + beta-D-glucose -> ADP + beta-D-glucose-6-phosphate + H+  (cytosol)
   Genes: HK2

31. Beta-D-Glucose 6-Phosphate Ketol-Isomerase, EC 5.3.1.9
   beta-D-glucose-6-phosphate <-> fructose-6-phosphate  (cytosol)
   Genes: GPI

32. HMR_4379, EC 2.7.1.11
   ATP + fructose-6-phosphate -> ADP + fructose-1,6-bisphosphate + H+  (cytosol)
   Genes: PFKP or PFKL or PFKM
   Evidence: PMID 12049998, 5667967

33. HMR_4301, EC 2.7.1.11
   fructose-6-phosphate + UTP -> fructose-1,6-bisphosphate + H+ + UDP  (cytosol)
   Genes: PFKP or PFKL or PFKM or CFAP410
   Evidence: PMID 11945275, 4276999

34. HMR_7747, EC 2.7.1.147
   ADP + beta-D-glucose -> AMP + beta-D-glucose-6-phosphate + H+  (cytosol)
   Genes: ADPGK

35. HMR_8360, EC 1.11.1.6
   ethanol + H2O2 -> acetaldehyde + 2 H2O  (peroxisome)
   Genes: CAT

36. Glycerol-3-Phosphate Dehydrogenase (FAD), Mitochondrial, EC 1.1.99.5
   FAD [mitochondria] + sn-glycerol-3-phosphate [cytosol] -> DHAP [cytosol] + FADH2 [mitochondria]
   Genes: GPD2
   Evidence: PMID 11385633, 8549872

37. HMR_4355, EC 4.1.2.13
   DHAP + erythrose-4-phosphate -> sedoheptulose-1,7-bisphosphate  (cytosol)
   Genes: ALDOC or ALDOB or ALDOA or LOC112694756
   Evidence: PMID 10214945, 2198022, 4052378, 4084320, 6952783

Genes: PTGR3, ADH5, AKR1A1, ACSS2, ACSS3, ACSS1, LDHB, LDHA, UEVLD, ALDH3B1, ALDH3A2, ALDH1B1, ALDH9A1, PFKP, PFKL, PFKM, CFAP410, ALDOC, ALDOB, ALDOA, LOC112694756, PKM, TMEM54, HCN3, ENO1, ENO3, ENO2, PGAM1, BPGM, PGK1, MIA3, ACYP1, ACYP2, GAPDH, GPI, TPI1, ADPGK, HK2, PGM1, PGM5, PGM2, G6PC3, PDHA1, PDHB, DLD, DLAT, GALM, CAT, GPD2

Subsystem: Glycolysis / Gluconeogenesis